One subsystem of Lactococcus_lactis_subsp._lactis_Il1403_SEED_model (yw595/SEED), a genome-scale metabolic model of Lactococcus lactis subsp. lactis Il1403: 8 reactions and 7 genes.
The model file names no subsystems; reactions are grouped by the subsystem or pathway that their identifiers have in BiGG, VMH, KEGG or MetaCyc, so a group may be only a fragment of its pathway.

reaction | equation | compartment | EC | gene rule | PMID
5-Amino-2-oxopentanoate:2-oxoglutarate aminotransferase | 2-Oxoglutarate + L-histidinol-phosphate <=> L-Glutamate + imidazole acetol-phosphate | cytosol | 2.6.1.9 | peg.1241 | -
1-(5-Phospho-D-ribosyl)-ATP:pyrophosphate phosphoribosyl-transferase | ATP + PRPP => PPi + Phosphoribosyl-ATP | cytosol | 2.4.2.17 | peg.1243 | -
Phosphoribosyl-ATP pyrophosphohydrolase | H2O + Phosphoribosyl-ATP => PPi + Phosphoribosyl-AMP | cytosol | 3.6.1.31 | peg.1250 | -
1-(5-phospho-D-ribosyl)-AMP 1,6-hydrolase | H2O + Phosphoribosyl-AMP <=> phosphoribosylformiminoaicar-phosphate | cytosol | 3.5.4.19 | peg.1250 | -
N-(5'-Phospho-D-ribosylformimino)-5-amino-1- | phosphoribosylformiminoaicar-phosphate <=> phosphoribulosylformimino-AICAR-phosphate | cytosol | 5.3.1.16 | peg.1248 | -
Imidazole-glycerol-3-phosphate synthase | L-Glutamine + phosphoribulosylformimino-AICAR-phosphate => L-Glutamate + H+ + D-erythro-imidazol-glycerol-phosphate + AICAR | cytosol | 2.4.2.-, 4.1.3.-, 4.3.2.10 | peg.1247 | -
D-erythro-1-(Imidazol-4-yl)glycerol 3-phosphate hydro-lyase | D-erythro-imidazol-glycerol-phosphate => H2O + imidazole acetol-phosphate | cytosol | 4.2.1.19 | peg.1245 | -
L-Histidinol-phosphate phosphohydrolase | H2O + L-histidinol-phosphate => Phosphate + H+ + L-Histidinol | cytosol | 3.1.3.15 | peg.1251 | -

Subsystem: Histidine metabolism